Glycoprotein Metabolism in Yarrowia lipolytica CLIB122
Subsystem of iYLI647 (yanglu12/FBA_Analysis), a genome-scale metabolic model of Yarrowia lipolytica CLIB122. It holds 7 reactions and 7 genes.

reaction | equation | compartment | EC | gene rule | PMID
DOLK: Dolichol kinase | CTP + Dolichol → H + CDP + Dolichol_phosphate | cytoplasm | 2.7.1.108 | YALI0E18942g | -
DOLPMTcer: Dolichyl phosphate D mannosyltransferase | GDP D mannose [cytoplasm] + Dolichol_phosphate [cytoplasm] → GDP [cytoplasm] + Dolichyl phosphate D mannose [endoplasmic_reticulum] | several | - | YALI0D06281g | -
DOLPMMer: Dolichyl phosphate mannose protein mannosyltransferase endoplasmic reticular | Dolichyl phosphate D mannose → Dolichol_phosphate + H + Mannan | endoplasmic_reticulum | - | YALI0C23364g and YALI0E05929g and YALI0E15081g | -
G13MTg: Glycolipid 1 3 alpha D mannosyltransferase Golgi apparatus | GDP D mannose + beta D Mannosyldiacetylchitobiosyldiphosphodolichol → H + GDP + alpha D mannosyl beta D mannosyl diacylchitobiosyldiphosphodolichol | Golgi | 2.4.1.132 | YALI0E31797g | -
G16MTg: Glycolipid 1 6 alpha D mannosyltransferase Golgi apparatus | GDP D mannose + alpha D mannosyl beta D mannosyl diacylchitobiosyldiphosphodolichol → H + alpha D mannosyl 2 beta D mannosyl diacetylchitobiosyldiphosphodolichol + GDP | Golgi | - | - | -
G12MT1g: Glycolipid 1 2 alpha D mannosyltransferase Golgi apparatus | GDP D mannose + alpha D mannosyl 2 beta D mannosyl diacetylchitobiosyldiphosphodolichol → H + GDP + alpha D mannosyl 3 beta D mannosyl diacetylchitodiphosphodolichol | Golgi | 2.4.1.131 | YALI0D08558g | -
G12MT2g: Glycolipid 1 2 alpha D mannosyltransferase Golgi apparatus | GDP D mannose + alpha D mannosyl 3 beta D mannosyl diacetylchitodiphosphodolichol → H + GDP + alpha D Mannosyl 4 beta D mannosyl diacetylchitobiosyldiphosphodolichol | Golgi | 2.4.1.131 | YALI0D08558g | -